Coproplasma_stercoravium_corn_gapFilled_adapted (ParkinsonLab/Chicken_microbiome): partial TCA cycle (obligate autotrophs)
Organism: an organism or community that the file does not name
15 reactions and 4 genes.

1. acetyl-CoA:oxaloacetate C-acetyltransferase (thioester-hydrolysing), EC 2.3.3.3, 2.3.3.16, 2.3.3.1, 4.1.3.7
   H2O + Oxaloacetate + Acetyl-CoA → H+ + CoA + Citrate  (cytosol)
   Genes: k141_624_1573_380 or k141_914_1441_77

2. citrate hydroxymutase, EC 4.2.1.3, 4.2.1.4
   Citrate ⇌ Isocitrate  (cytosol)
   Genes: k141_536_761_2542

3. Isocitrate:NADP+ oxidoreductase (decarboxylating), EC 1.1.1.42
   NADP + Isocitrate → CO2 + NADPH + 2-Oxoglutarate  (cytosol)
   Genes: k141_1575_5787_4603

4. Isocitrate:NADP+ oxidoreductase (decarboxylating), EC 1.1.1.42
   NADP + Isocitrate ⇌ H+ + NADPH + Oxalosuccinate  (cytosol)
   Genes: k141_1575_5787_4603

5. oxalosuccinate carboxy-lyase (2-oxoglutarate-forming), EC 1.1.1.42
   H+ + Oxalosuccinate → CO2 + 2-Oxoglutarate  (cytosol)
   Genes: k141_1575_5787_4603

6. Isocitrate:NADP+ oxidoreductase, EC 1.1.1.42
   NADP + D-threo-Isocitric acid ⇌ H+ + NADPH + Oxalosuccinate  (cytosol)
   Genes: k141_1575_5787_4603

7. Isocitrate:NADP+ oxidoreductase, EC 1.1.1.42
   NADP + D-erythro-Isocitric acid ⇌ H+ + NADPH + Oxalosuccinate  (cytosol)
   Genes: k141_1575_5787_4603

8. isocitrate hydro-lyase (cis-aconitate-forming), EC 4.2.1.3, 4.2.1.4
   Isocitrate ⇌ H2O + cis-Aconitate  (cytosol)
   Genes: k141_536_761_2542

9. citrate hydro-lyase (cis-aconitate-forming), EC 4.2.1.3, 4.2.1.4
   Citrate ⇌ H2O + cis-Aconitate  (cytosol)
   Genes: k141_536_761_2542

10. isocitrate hydro-lyase (cis-aconitate-forming), EC 4.2.1.3, 4.2.1.4
   D-threo-Isocitric acid ⇌ H2O + cis-Aconitate  (cytosol)
   Genes: k141_536_761_2542

11. isocitrate hydro-lyase (cis-aconitate-forming), EC 4.2.1.3, 4.2.1.4
   D-erythro-Isocitric acid ⇌ H2O + cis-Aconitate  (cytosol)
   Genes: k141_536_761_2542

12. citrate hydroxymutase, EC 4.2.1.3, 4.2.1.4
   Citrate ⇌ D-threo-Isocitric acid  (cytosol)
   Genes: k141_536_761_2542

13. Isocitrate:NADP+ oxidoreductase (decarboxylating), EC 1.1.1.42
   NADP + D-threo-Isocitric acid → CO2 + NADPH + 2-Oxoglutarate  (cytosol)
   Genes: k141_1575_5787_4603

14. citrate hydroxymutase, EC 4.2.1.3, 4.2.1.4
   Citrate ⇌ D-erythro-Isocitric acid  (cytosol)
   Genes: k141_536_761_2542

15. Isocitrate:NADP+ oxidoreductase (decarboxylating), EC 1.1.1.42
   NADP + D-erythro-Isocitric acid → CO2 + NADPH + 2-Oxoglutarate  (cytosol)
   Genes: k141_1575_5787_4603

Genes: k141_1575_5787_4603, k141_624_1573_380, k141_914_1441_77, k141_536_761_2542